Pathway: Bacterial chemotaxis - Klebsiella pneumoniae subsp. pneumoniae HS11286
KEGG pathway kpm02030
Organism: Klebsiella pneumoniae subsp. pneumoniae HS11286 (Prokaryotes > Bacteria > Enterobacteria > Klebsiella)
Projected from a reference pathway through KEGG orthologs, so not all of it need apply to this organism.
Class: Cellular Processes > Cell motility

Interactions and regulation (reference wiring, genes placed by orthology):
- Key: -> activation, -| inhibition, => induced expression, =| repressed expression, --- binding, -+- dissociation, ..> indirect effect, -/- lost interaction, ... state change.
- Maltose -> KPHS_02580 [malE]
- D-Ribose -> KPHS_00100 [rbsB] group (KPHS_00100 [rbsB], KPHS_03290 [rbsB], KPHS_14790 [rbsB], KPHS_26740 [rbsB])
- D-Galactose -> KPHS_36510 [mglB]
- Dipeptide -> KPHS_28900 [dppA]/KPHS_50580 [dppA]

Genes:
- KPHS_p100380: methyl-accepting chemotaxis protein [K03406]
- KPHS_p301280: hypothetical protein [K03406]
- KPHS_02580: maltose ABC transporter periplasmic protein [K10108]
- KPHS_00100: D-ribose transporter subunit RbsB [K10439]
- KPHS_03290: ribose ABC transporter ATP-binding protein [K10439]
- KPHS_14790: sugar ABC transporter periplasmic sugar-binding protein [K10439]
- KPHS_26740: putative ABC transporter, nucleotide binding/ATPase protein [K10439]
- KPHS_36510: galactose ABC transporter substrate-binding protein [K10540]
- KPHS_28900: dipeptide transport protein [K12368]
- KPHS_50580: dipeptide transport protein [K12368]
